Toluene degradation in Bacillus megaterium (strain DSM 319)
Subsystem of Path2Models BMID000000141574, a genome-scale metabolic model of Bacillus megaterium (strain DSM 319). It holds 1 reaction and 1 gene.
The model assigns no subsystems; reactions are grouped by the KEGG pathway of their KEGG reaction, so a group may be only a fragment of its pathway. Arrows are two-way because the pipeline did not curate directions.

1. R05599 (MNXR16220_i), EC 4.2.1.-
   H2O + (E)-2-benzylidenesuccinyl-CoA(5-) <=> 2-carboxymethyl-3-hydroxyphenylpropionyl-CoA  (intracellular)
   Genes: MetaCyc_GIVX_4992_MONOMER